Transport, solvent extrusion in an organism or community that the file does not name
Subsystem of 17522 (SBRG/Pseudomonas_putida_GEMs), a genome-scale metabolic model of an organism or community that the file does not name. It holds 18 reactions and 13 genes.
The model file names no subsystems; reactions are grouped by the subsystem or pathway that their identifiers have in BiGG, VMH, KEGG or MetaCyc, so a group may be only a fragment of its pathway.

- Ampicillin [cytosol] + H+ [compartment p] → Ampicillin [extracellular space] + H+ [cytosol]. Ampicilin transport out via proton antiport TtgABC system cytoplasmexternal, encoded by (PP_1386 and PP_1385 and PP_1384) or (PP_0958 and PP_0959 and PP_0960).
- Ampicillin [compartment p] + H+ [compartment p] → Ampicillin [extracellular space] + H+ [cytosol]. Ampicilin transport out via proton antiport TtgABC system periplasmexternal, encoded by (PP_1386 and PP_1385 and PP_1384) or (PP_0958 and PP_0959 and PP_0960).
- Chloramphenicol [cytosol] + H+ [compartment p] → Chloramphenicol [extracellular space] + H+ [cytosol]. Chloramphenicol extrusion, encoded by (PP_1386 and PP_1385 and PP_1384) or (PP_0958 and PP_0959 and PP_0960).
- ATP [cytosol] + Chloramphenicol [cytosol] + H2O [cytosol] → ADP [cytosol] + Chloramphenicol [extracellular space] + H+ [cytosol] + Phosphate [cytosol]. Chloramphenicol extrusion via ABC system, encoded by PP_2669 and PP_2668 and PP_2667.
- Formaldehyde [cytosol] + H+ [compartment p] → Formaldehyde [extracellular space] + H+ [cytosol]. Formaldehyde extrusion pump, encoded by PP_3425 and PP_3426 and PP_3427.
- H+ [compartment p] + Indole 3 acetate [cytosol] → H+ [cytosol] + Indole 3 acetate [compartment p]. indole 3 acetic acid export periplasm, encoded by PP_0926.
- H+ [compartment p] + Indole [cytosol] → H+ [cytosol] + Indole [extracellular space]. Indole transport out via proton antiport cytosolexternal, encoded by (PP_1386 and PP_1385 and PP_1384) or (PP_0958 and PP_0959 and PP_0960).
- H+ [compartment p] + Indole [compartment p] → H+ [cytosol] + Indole [extracellular space]. Indole transport out via proton antiport periplasmexternal, encoded by (PP_1386 and PP_1385 and PP_1384) or (PP_0958 and PP_0959 and PP_0960).
- H+ [compartment p] + M-Xylene [cytosol] → H+ [cytosol] + M-Xylene [extracellular space]. m xylene transport out via proton antiport cytosolexternal, encoded by (PP_1386 and PP_1385 and PP_1384) or (PP_0958 and PP_0959 and PP_0960).
- H+ [compartment p] + M-Xylene [compartment p] → H+ [cytosol] + M-Xylene [extracellular space]. m xylene transport out via proton antiport periplasmexternal, encoded by (PP_1386 and PP_1385 and PP_1384) or (PP_0958 and PP_0959 and PP_0960).
- H+ [compartment p] + O methyltoluene [cytosol] → H+ [cytosol] + O methyltoluene [extracellular space]. o xylene transport out via proton antiport cytosolexternal, encoded by (PP_1386 and PP_1385 and PP_1384) or (PP_0958 and PP_0959 and PP_0960).
- H+ [compartment p] + O methyltoluene [compartment p] → H+ [cytosol] + O methyltoluene [extracellular space]. o xylene transport out via proton antiport periplasmexternal, encoded by (PP_1386 and PP_1385 and PP_1384) or (PP_0958 and PP_0959 and PP_0960).
- ATP [cytosol] + H2O [cytosol] + Phenylethyl alcohol [cytosol] → ADP [cytosol] + H+ [cytosol] + Phenylethyl alcohol [extracellular space] + Phosphate [cytosol]. Phenylethanol extrusiont via ABC system, encoded by PP_2669 and PP_2668 and PP_2667.
- H+ [compartment p] + P-methyltoluene [cytosol] → H+ [cytosol] + P-methyltoluene [extracellular space]. p xylene transport out via proton antiport cytosolexternal, encoded by (PP_1386 and PP_1385 and PP_1384) or (PP_0958 and PP_0959 and PP_0960).
- H+ [compartment p] + P-methyltoluene [compartment p] → H+ [cytosol] + P-methyltoluene [extracellular space]. p xylene transport out via proton antiport periplasmexternal, encoded by (PP_1386 and PP_1385 and PP_1384) or (PP_0958 and PP_0959 and PP_0960).
- H+ [compartment p] + Toluene [cytosol] → H+ [cytosol] + Toluene [extracellular space]. Toluene transport out via proton antiport cytosolexternal, encoded by (PP_1386 and PP_1385 and PP_1384) or (PP_0958 and PP_0959 and PP_0960).
- H+ [compartment p] + Toluene [compartment p] → H+ [cytosol] + Toluene [extracellular space]. Toluene transport out via proton antiport periplasmexternal, encoded by (PP_1386 and PP_1385 and PP_1384) or (PP_0958 and PP_0959 and PP_0960).
- H+ [compartment p] + Tetracycline [cytosol] → H+ [cytosol] + Tetracycline [extracellular space]. Tetracycline transport via TtgABC system, encoded by (PP_1386 and PP_1385 and PP_1384) or (PP_0958 and PP_0959 and PP_0960).

Genes: PP_1386, PP_1385, PP_1384, PP_0958, PP_0959, PP_0960, PP_2669, PP_2668, PP_2667, PP_3425, PP_3426, PP_3427, PP_0926